# Glycine, serine and threonine metabolism - Escherichia coli W
KEGG pathway elw00260
Organism: Escherichia coli W (Prokaryotes > Bacteria > Enterobacteria > Escherichia)
Genes are placed on KEGG's reference pathway by orthology. The organism may not use every step.
Class: Metabolism > Amino acid metabolism

Serine is derived from 3-phospho-D-glycerate, an intermediate of glycolysis, and glycine is derived from serine. Threonine is an essential amino acid, which animals cannot synthesize. In bacteria and plants, threonine is derived from aspartate.

## Threonine biosynthesis, aspartate => homoserine => threonine (module M00018, complete in this genome)
1) L-Aspartate => 4-Phospho-L-aspartate. ATP + L-Aspartate <=> ADP + 4-Phospho-L-aspartate (R00480, EC 2.7.2.4). Catalysed by aspartate kinase: lysC (ECW_m4386); bifunctional aspartokinase / homoserine dehydrogenase 1: thrA (ECW_m0002); bifunctional aspartokinase / homoserine dehydrogenase 2: metL (ECW_m4297).
2) 4-Phospho-L-aspartate => L-Aspartate 4-semialdehyde. L-Aspartate 4-semialdehyde + Orthophosphate + NADP+ <=> 4-Phospho-L-aspartate + NADPH + H+ (R02291, EC 1.2.1.11). Catalysed by aspartate-semialdehyde dehydrogenase: asd (ECW_m3693).
3) L-Aspartate 4-semialdehyde <=> L-Homoserine. L-Homoserine + NAD+ <=> L-Aspartate 4-semialdehyde + NADH + H+ (R01773, EC 1.1.1.3). Catalysed by bifunctional aspartokinase / homoserine dehydrogenase 1: thrA; bifunctional aspartokinase / homoserine dehydrogenase 2: metL. Alternatively: L-Homoserine + NADP+ <=> L-Aspartate 4-semialdehyde + NADPH + H+ (R01775, EC 1.1.1.3). Catalysed by bifunctional aspartokinase / homoserine dehydrogenase 1: thrA; bifunctional aspartokinase / homoserine dehydrogenase 2: metL.
4) L-Homoserine => O-Phospho-L-homoserine. ATP + L-Homoserine <=> ADP + O-Phospho-L-homoserine (R01771, EC 2.7.1.39). Catalysed by homoserine kinase: thrB (ECW_m0003).
5) O-Phospho-L-homoserine => L-Threonine. O-Phospho-L-homoserine + H2O <=> L-Threonine + Orthophosphate (R01466, EC 4.2.3.1). Catalysed by threonine synthase: thrC (ECW_m0004).

## Serine biosynthesis, glycerate-3P => serine (module M00020, complete in this genome)
1) 3-Phospho-D-glycerate <=> 3-Phosphonooxypyruvate. 3-Phospho-D-glycerate + NAD+ <=> 3-Phosphonooxypyruvate + NADH + H+ (R01513, EC 1.1.1.95). Catalysed by D-3-phosphoglycerate dehydrogenase / 2-oxoglutarate reductase: serA (ECW_m3168).
2) 3-Phosphonooxypyruvate <=> O-Phospho-L-serine. O-Phospho-L-serine + 2-Oxoglutarate <=> 3-Phosphonooxypyruvate + L-Glutamate (R04173, EC 2.6.1.52). Catalysed by phosphoserine aminotransferase: serC (ECW_m1017).
3) O-Phospho-L-serine => L-Serine. O-Phospho-L-serine + H2O <=> L-Serine + Orthophosphate (R00582, EC 3.1.3.3). Catalysed by phosphoserine phosphatase: serB (ECW_m4750).

## Betaine biosynthesis, choline => betaine (module M00555, complete in this genome)
1) Choline => Betaine aldehyde. Choline + Acceptor <=> Betaine aldehyde + Reduced acceptor (R01025, EC 1.1.99.1). Catalysed by choline dehydrogenase: betA (ECW_m0385).
2) Betaine aldehyde => Betaine. Betaine aldehyde + NAD+ + H2O <=> Betaine + NADH + 2 H+ (R02565, EC 1.2.1.8). Catalysed by betaine-aldehyde dehydrogenase: betB (ECW_m0386). Alternatively: Betaine aldehyde + NADP+ + H2O <=> Betaine + NADPH + 2 H+ (R02566, EC 1.2.1.8). Catalysed by betaine-aldehyde dehydrogenase: betB.

## Glycine cleavage system (module M00621, complete in this genome)
1) Glycine + Lipoylprotein <=> [Protein]-S8-aminomethyldihydrolipoyllysine + CO2 (R03425, EC 1.4.4.2). Catalysed by glycine cleavage system P protein (glycine dehydrogenase): gcvP (ECW_m3156).
2) [Protein]-S8-aminomethyldihydrolipoyllysine + Tetrahydrofolate <=> Dihydrolipoylprotein + 5,10-Methylenetetrahydrofolate + Ammonia (R04125, EC 2.1.2.10). Catalysed by glycine cleavage system T protein (aminomethyltransferase): gcvT (ECW_m3158).
3) Dihydrolipoylprotein => Lipoylprotein. Dihydrolipoylprotein + NAD+ <=> Lipoylprotein + NADH + H+ (R03815, EC 1.8.1.4). Catalysed by dihydrolipoyl dehydrogenase: lpd (ECW_m0113).
4) From the substrate of step 2: Glycine + Tetrahydrofolate => Ammonia + 5,10-Methylenetetrahydrofolate. Glycine + Tetrahydrofolate + NAD+ <=> 5,10-Methylenetetrahydrofolate + Ammonia + CO2 + NADH + H+ (R01221, EC 1.4.1.27). Catalysed by glycine cleavage system P protein (glycine dehydrogenase): gcvP; dihydrolipoyl dehydrogenase: lpd; glycine cleavage system T protein (aminomethyltransferase): gcvT; glycine cleavage system H protein: gcvH (ECW_m3157).

## Further reactions
Glycine <=> L-Serine. 5,10-Methylenetetrahydrofolate + Glycine + H2O <=> Tetrahydrofolate + L-Serine (R00945, EC 2.1.2.1). Catalysed by glycine hydroxymethyltransferase: glyA (ECW_m2777).
L-Serine => Pyruvate. L-Serine <=> Pyruvate + Ammonia (R00220, EC 4.3.1.17, 4.3.1.19). Catalysed by L-serine dehydratase: sdaA (ECW_m1984), sdaB (ECW_m3007), tdcG (ECW_m3381); threonine dehydratase: ilvA (ECW_m4071), tdcB (ECW_m3386).
L-Threonine <=> Glycine. L-Threonine <=> Glycine + Acetaldehyde (R00751, EC 4.1.2.48). Catalysed by threonine aldolase: ltaE (ECW_m0979).
Glycine <=> L-2-Amino-3-oxobutanoic acid. Acetyl-CoA + Glycine <=> CoA + L-2-Amino-3-oxobutanoic acid (R00371, EC 2.3.1.29). Catalysed by glycine C-acetyltransferase: kbl (ECW_m3896).
Aminoacetone => Methylglyoxal. Aminoacetone + H2O + Oxygen <=> Methylglyoxal + Ammonia + Hydrogen peroxide (R02529, EC 1.4.3.21). Catalysed by primary-amine oxidase: tynA (ECW_m1520).
Glycine <=> L-Allothreonine. L-Allothreonine <=> Glycine + Acetaldehyde (R06171, EC 4.1.2.48). Catalysed by threonine aldolase: ltaE.
L-Allothreonine => L-2-Amino-3-oxobutanoic acid. L-Allothreonine + NADP+ <=> L-2-Amino-3-oxobutanoic acid + NADPH + H+ (R10851, EC 1.1.1.381). Catalysed by 3-hydroxy acid dehydrogenase / malonic semialdehyde reductase: ydfG (ECW_m1675).
L-Threonine => 2-Oxobutanoate. L-Threonine <=> 2-Oxobutanoate + Ammonia (R00996, EC 4.3.1.19). Catalysed by threonine dehydratase: ilvA, tdcB.
L-Threonine => L-2-Amino-3-oxobutanoic acid. L-Threonine + NAD+ <=> L-2-Amino-3-oxobutanoic acid + NADH + H+ (R01465, EC 1.1.1.103). Catalysed by threonine 3-dehydrogenase: tdh (ECW_m3895).
L-Serine <=> D-Serine (R00589, EC 5.1.1.10). Catalysed by amino-acid racemase: ygeA (ECW_m3085).
D-Serine <=> Pyruvate. D-Serine <=> Pyruvate + Ammonia (R00221, EC 4.3.1.18). Catalysed by D-serine dehydratase: dsdA (ECW_m2599).
L-Serine => Phosphatidylserine. CDP-diacylglycerol + L-Serine <=> CMP + Phosphatidylserine (R01800, EC 2.7.8.8). Catalysed by CDP-diacylglycerol---serine O-phosphatidyltransferase: pssA (ECW_m2814).
L-Serine => L-Tryptophan. L-Serine + Indoleglycerol phosphate <=> L-Tryptophan + D-Glyceraldehyde 3-phosphate + H2O (R02722, EC 4.2.1.20). Catalysed by tryptophan synthase alpha chain: trpA (ECW_m1352); tryptophan synthase beta chain: trpB (ECW_m1353).
D-Glycerate <=> Hydroxypyruvate. D-Glycerate + NAD+ <=> Hydroxypyruvate + NADH + H+ (R01388, EC 1.1.1.81). Catalysed by glyoxylate/hydroxypyruvate/2-ketogluconate reductase: ghrB (ECW_m3825); glyoxylate/hydroxypyruvate reductase: ghrA (ECW_m1141).
D-Glycerate <=> Hydroxypyruvate. D-Glycerate + NADP+ <=> Hydroxypyruvate + NADPH + H+ (R01392, EC 1.1.1.79, 1.1.1.81). Catalysed by glyoxylate/hydroxypyruvate/2-ketogluconate reductase: ghrB; glyoxylate/hydroxypyruvate reductase: ghrA.
D-Glycerate => 2-Phospho-D-glycerate. D-Glycerate + ATP <=> 2-Phospho-D-glycerate + ADP (R08572, EC 2.7.1.165). Catalysed by glycerate 2-kinase: glxK (ECW_m0585), garK (ECW_m3392).
2-Phospho-D-glycerate <=> 3-Phospho-D-glycerate (R01518, EC 5.4.2.11, 5.4.2.12). Catalysed by 2,3-bisphosphoglycerate-dependent phosphoglycerate mutase: gpmA (ECW_m0810); 2,3-bisphosphoglycerate-independent phosphoglycerate mutase: gpmM (ECW_m3891); 2,3-bisphosphoglycerate-dependent phosphoglycerate mutase: ytjC (ECW_m4757).

## Modules complete in this genome
Serine biosynthesis, glycerate-3P => serine (M00020)
Threonine biosynthesis, aspartate => homoserine => threonine (M00018)
Betaine biosynthesis, choline => betaine (M00555)
Glycine cleavage system (M00621)
